Transport in Cutibacterium acnes KPA171202
Subsystem of Cutibacterium_acnes_KPA171202_SEED_model (Waschina/gapseqEval), a genome-scale metabolic model of Cutibacterium acnes KPA171202. It holds 91 reactions and 81 genes.
The model file names no subsystems; reactions are grouped by the subsystem or pathway that their identifiers have in BiGG, VMH, KEGG or MetaCyc, so a group may be only a fragment of its pathway.

- 2 H+ [cytosol_0] + H2 [cytosol_0] + Ubiquinone-8 [cytosol_0] -> 2 H+ [extracellular_0] + Ubiquinol-8 [cytosol_0]. hydrogenase (ubiquinone-8: 2 protons) (EC 1.18.99.1), encoded by unknown genes and fig|267747.46.peg.191.
- H2O [cytosol_0] + ATP [cytosol_0] + L-methionine R-oxide [extracellular_0] -> ADP [cytosol_0] + Phosphate [cytosol_0] + H+ [cytosol_0] + L-methionine R-oxide [cytosol_0]. L-methionine R-oxide transport via ABC system, encoded by fig|267747.46.peg.1913 and fig|267747.46.peg.1915 and unknown gene.
- H2O [cytosol_0] + ATP [cytosol_0] + Pb [cytosol_0] -> ADP [cytosol_0] + Phosphate [cytosol_0] + H+ [cytosol_0] + Pb [extracellular_0]. Lead (Pb+2) ABC transporter, encoded by fig|267747.46.peg.2415 or fig|267747.46.peg.762.
- Glycine [extracellular_0] + H+ [extracellular_0] <-> Glycine [cytosol_0] + H+ [cytosol_0]. glycine transport in/out via proton symport (EC 2.A.3.1.-), encoded by fig|267747.46.peg.1787 or fig|267747.46.peg.2443 or fig|267747.46.peg.2462 or fig|267747.46.peg.2461.
- PPi [cytosol_0] + H+ [cytosol_0] -> PPi [extracellular_0] + H+ [extracellular_0]. phosphate ABC transporter permease protein, encoded by fig|267747.46.peg.2202.
- Phosphoenolpyruvate [cytosol_0] + Salicin [extracellular_0] <-> Pyruvate [cytosol_0] + Salicin-6P [cytosol_0]. salicin transport via PEP:Pyr PTS, encoded by fig|267747.46.peg.1213 and fig|267747.46.peg.379 and unknown gene and fig|267747.46.peg.1213 and fig|267747.46.peg.1213.
- Phosphoenolpyruvate [cytosol_0] + GLUM [extracellular_0] <-> Pyruvate [cytosol_0] + D-Glucosamine phosphate [cytosol_0]. D-glucosamine transport via PEP:Pyr PTS, encoded by unknown gene and fig|267747.46.peg.379.
- Phosphoenolpyruvate [cytosol_0] + D-Fructose [extracellular_0] <-> Pyruvate [cytosol_0] + D-fructose-1-phosphate [cytosol_0]. D-fructose transport via PEP:Pyr PTS, encoded by unknown gene and fig|267747.46.peg.379 and fig|267747.46.peg.157 and fig|267747.46.peg.157 and fig|267747.46.peg.157.
- Phosphoenolpyruvate [cytosol_0] + D-Mannitol [extracellular_0] <-> Pyruvate [cytosol_0] + D-mannitol-1-phosphate [cytosol_0]. mannitol transport via PEP:Pyr PTS, encoded by fig|267747.46.peg.1011 and unknown gene and fig|267747.46.peg.379 and fig|267747.46.peg.1011 and fig|267747.46.peg.1011.
- Phosphoenolpyruvate [cytosol_0] + Maltose [extracellular_0] <-> Pyruvate [cytosol_0] + maltose-6-phosphate [cytosol_0]. maltose transport via PEP:Pyr PTS, encoded by unknown genes and fig|267747.46.peg.379.
- Phosphoenolpyruvate [cytosol_0] + Sucrose [extracellular_0] <-> Pyruvate [cytosol_0] + 6-Phosphosucrose [cytosol_0]. sucrose transport via PEP:Pyr PTS, encoded by fig|267747.46.peg.379 and unknown genes.
- Phosphoenolpyruvate [cytosol_0] + Dulcose [extracellular_0] <-> Pyruvate [cytosol_0] + Galactitol 1-phosphate [cytosol_0]. Galactitol transport via PEP:Pyr PTS, encoded by fig|267747.46.peg.25 and unknown gene and fig|267747.46.peg.379 and fig|267747.46.peg.24 and unknown gene.
- Phosphoenolpyruvate [cytosol_0] + N-Acetyl-D-glucosamine [extracellular_0] <-> Pyruvate [cytosol_0] + N-Acetyl-D-glucosamine 6-phosphate [cytosol_0]. N-Acetyl-D-glucosamine transport via PEP:Pyr PTS, encoded by fig|267747.46.peg.379 and unknown genes.
- Phosphoenolpyruvate [cytosol_0] + Ursin [extracellular_0] <-> Pyruvate [cytosol_0] + Arbutin-6P [cytosol_0]. arbutin transport via PEP:Pyr PTS, encoded by fig|267747.46.peg.1213 and unknown gene and fig|267747.46.peg.1213 and fig|267747.46.peg.379 and fig|267747.46.peg.1213.
- Phosphoenolpyruvate [cytosol_0] + Sorbitol [extracellular_0] <-> Pyruvate [cytosol_0] + Sorbitol 6-phosphate [cytosol_0]. D-sorbitol transport via PEP:Pyr PTS, encoded by fig|267747.46.peg.1621 and unknown genes and fig|267747.46.peg.379 and fig|267747.46.peg.1619.
- Phosphoenolpyruvate [cytosol_0] + D-Mannose [extracellular_0] <-> Pyruvate [cytosol_0] + D-mannose-6-phosphate [cytosol_0]. D-mannose transport via PEP:Pyr PTS, encoded by fig|267747.46.peg.2407 and fig|267747.46.peg.379 and unknown gene and fig|267747.46.peg.2407 and fig|267747.46.peg.2406.
- D-Glucose [extracellular_0] + Phosphoenolpyruvate [cytosol_0] <-> Pyruvate [cytosol_0] + D-glucose-6-phosphate [cytosol_0]. D glucose transport via PEP Pyr PTS, encoded by unknown gene and fig|267747.46.peg.379 and unknown genes.
- Phosphoenolpyruvate [cytosol_0] + TRHL [extracellular_0] <-> Pyruvate [cytosol_0] + Trehalose 6-phosphate [cytosol_0]. trehalose transport via PEP:Pyr PTS, encoded by unknown gene and fig|267747.46.peg.379 and unknown genes.
- Phosphoenolpyruvate [cytosol_0] + CELB [extracellular_0] <-> Pyruvate [cytosol_0] + cellobiose 6-phoshate [cytosol_0]. cellobiose transport via PEP:Pyr PTS, encoded by fig|267747.46.peg.1252 and unknown gene.
- H2O [cytosol_0] + ATP [cytosol_0] + Cd2+ [cytosol_0] -> ADP [cytosol_0] + Phosphate [cytosol_0] + H+ [cytosol_0] + Cd2+ [extracellular_0]. Cadmium translocating P type ATPase (EC 3.6.3.3, 3.6.3.46, 3.A.3.-.-), encoded by fig|267747.46.peg.762 or fig|267747.46.peg.2415.
- H2O [cytosol_0] + ATP [cytosol_0] + Glycerol-3-phosphate [extracellular_0] -> ADP [cytosol_0] + Phosphate [cytosol_0] + H+ [cytosol_0] + Glycerol-3-phosphate [cytosol_0]. ATP phosphohydrolase glycerol 3 phosphate importing (EC 3.6.3.20, 7.6.2.j), encoded by fig|267747.46.peg.426.
- H2O [cytosol_0] -> H2O [extracellular_0]. H2Ot5, encoded by unknown gene.
- NADH [cytosol_0] + NADP [cytosol_0] + 2 H+ [extracellular_0] <-> NAD [cytosol_0] + NADPH [cytosol_0] + 2 H+ [cytosol_0]. NAD(P) transhydrogenase (EC 1.6.1.1), encoded by unknown gene and fig|267747.46.peg.688.
- L-Arginine [extracellular_0] + Ornithine [cytosol_0] <-> L-Arginine [cytosol_0] + Ornithine [extracellular_0]. arginine/ornithine antiporter, encoded by fig|267747.46.peg.641.
- H2O [cytosol_0] + ATP [cytosol_0] + L-Methionine [extracellular_0] -> ADP [cytosol_0] + Phosphate [cytosol_0] + L-Methionine [cytosol_0] + H+ [cytosol_0]. nonpolar amino acid transporting ATPase (EC 3.6.3.22), encoded by fig|267747.46.peg.1913 and fig|267747.46.peg.1915 and unknown gene.
- 0.5 O2 [cytosol_0] + 2.5 H+ [cytosol_0] + Ubiquinol-8 [cytosol_0] -> H2O [cytosol_0] + 2.5 H+ [extracellular_0] + Ubiquinone-8 [cytosol_0]. cytochrome oxidase bo3 (ubiquinol-8: 2.5 protons), encoded by (fig|267747.46.peg.191 and fig|267747.46.peg.190) or unknown genes and (fig|267747.46.peg.1570 or fig|267747.46.peg.1042) and unknown genes and fig|267747.46.peg.784 and unknown genes.
- H2O [cytosol_0] + ATP [cytosol_0] + Zn2+ [extracellular_0] -> ADP [cytosol_0] + Phosphate [cytosol_0] + Zn2+ [cytosol_0] + H+ [cytosol_0]. zinc transport via ABC system (EC 3.A.1.15.-, 7.2.2.s), encoded by (fig|267747.46.peg.678 or fig|267747.46.peg.1640 or fig|267747.46.peg.674) and unknown genes.
- H+ [extracellular_0] + D-Serine [extracellular_0] <-> H+ [cytosol_0] + D-Serine [cytosol_0]. D serine transport via proton symport (EC 2.A.3.1.-), encoded by fig|267747.46.peg.2462 or fig|267747.46.peg.2461 or fig|267747.46.peg.1787 or fig|267747.46.peg.2443.
- L-Serine [extracellular_0] + H+ [extracellular_0] <-> L-Serine [cytosol_0] + H+ [cytosol_0]. SERt2 (EC 2.A.42.-.-), encoded by fig|267747.46.peg.1787 or fig|267747.46.peg.2443 or fig|267747.46.peg.2462 or fig|267747.46.peg.2461.
- H2O [cytosol_0] + ATP [cytosol_0] + D-Methionine [extracellular_0] -> ADP [cytosol_0] + Phosphate [cytosol_0] + H+ [cytosol_0] + D-Methionine [cytosol_0]. D methionine transport via ABC system (EC 7.4.2.j), encoded by unknown gene and fig|267747.46.peg.1913 and fig|267747.46.peg.1915.
- L-Alanine [extracellular_0] + H+ [extracellular_0] <-> L-Alanine [cytosol_0] + H+ [cytosol_0]. L-alanine transport in via proton symport, encoded by fig|267747.46.peg.1926.
- H2O [cytosol_0] + ATP [cytosol_0] + Butyro-betaine [extracellular_0] -> ADP [cytosol_0] + Phosphate [cytosol_0] + H+ [cytosol_0] + Butyro-betaine [cytosol_0]. Butyro-betaine ABC transport, encoded by (fig|267747.46.peg.1611 or fig|267747.46.peg.2178) and fig|267747.46.peg.1612 and fig|267747.46.peg.1613.
- NADH [cytosol_0] + 4.5 H+ [cytosol_0] + Ubiquinone-8 [cytosol_0] <-> NAD [cytosol_0] + 3.5 H+ [extracellular_0] + Ubiquinol-8 [cytosol_0]. NADH dehydrogenase (ubiquinone-8 & 3.5 protons) (EC 1.6.5.3), encoded by fig|267747.46.peg.2088 and fig|267747.46.peg.2083 and (fig|267747.46.peg.2092 or fig|267747.46.peg.2058) and fig|267747.46.peg.2081 and fig|267747.46.peg.2080 and fig|267747.46.peg.2091 and fig|267747.46.peg.2082 and fig|267747.46.peg.2089 and fig|267747.46.peg.2087 and fig|267747.46.peg.2093 and fig|267747.46.peg.2086 and fig|267747.46.peg.2084 and (fig|267747.46.peg.2085 or fig|267747.46.peg.2056) and (fig|267747.46.peg.304 or fig|267747.46.peg.2090).
- H+ [extracellular_0] + Allantoin [extracellular_0] <-> H+ [cytosol_0] + Allantoin [cytosol_0]. allantoin transport in via proton symport, encoded by fig|267747.46.peg.681 or fig|267747.46.peg.2381.
- H+ [extracellular_0] + D-Alanine [extracellular_0] <-> H+ [cytosol_0] + D-Alanine [cytosol_0]. D alanine transport via proton symport (EC 2.A.3.1.-), encoded by (fig|267747.46.peg.2462 or fig|267747.46.peg.2461 or fig|267747.46.peg.1787 or fig|267747.46.peg.2443) or fig|267747.46.peg.1926 or (unknown gene and (fig|267747.46.peg.1787 or fig|267747.46.peg.2443 or fig|267747.46.peg.2462 or fig|267747.46.peg.2461)).
- H+ [extracellular_0] + Galactose [extracellular_0] <-> H+ [cytosol_0] + Galactose [cytosol_0]. D-galactose transport in via proton symport, encoded by fig|267747.46.peg.1319.
- H+ [extracellular_0] + Cytosine [extracellular_0] <-> H+ [cytosol_0] + Cytosine [cytosol_0]. cytosine transport in via proton symport, encoded by fig|267747.46.peg.681 or fig|267747.46.peg.2381.
- H2O [cytosol_0] + ATP [cytosol_0] + K+ [extracellular_0] -> ADP [cytosol_0] + Phosphate [cytosol_0] + H+ [cytosol_0] + K+ [cytosol_0]. K plus importing ATPase (EC 3.6.3.10, 3.6.3.12, 7.2.2.d), encoded by fig|267747.46.peg.129 or fig|267747.46.peg.128 or fig|267747.46.peg.130.
- H+ [extracellular_0] + Thiamin [extracellular_0] <-> H+ [cytosol_0] + Thiamin [cytosol_0]. Thiamine transporter, encoded by fig|267747.46.peg.2381 or fig|267747.46.peg.681.
- H+ [extracellular_0] + L-Lactate [extracellular_0] <-> H+ [cytosol_0] + L-Lactate [cytosol_0]. L-lactate reversible transport via proton symport, encoded by fig|267747.46.peg.181.
- L-Lysine [extracellular_0] + H+ [extracellular_0] <-> L-Lysine [cytosol_0] + H+ [cytosol_0]. L-lysine reversible transport via proton symport, encoded by fig|267747.46.peg.650.
- H2O [cytosol_0] + ATP [cytosol_0] + BET [extracellular_0] -> ADP [cytosol_0] + Phosphate [cytosol_0] + H+ [cytosol_0] + BET [cytosol_0]. Glycine betaine transport via ABC system (EC 3.A.1.12.-), encoded by (fig|267747.46.peg.1613 and fig|267747.46.peg.1612 and (fig|267747.46.peg.1611 or fig|267747.46.peg.2178)) or fig|267747.46.peg.1613.
- Phosphate [extracellular_0] + H+ [extracellular_0] <-> Phosphate [cytosol_0] + H+ [cytosol_0]. Inorganic phosphate transporter (EC 2.A.20.-.-), encoded by fig|267747.46.peg.2202.
- L-Tryptophan [extracellular_0] + H+ [extracellular_0] <-> L-Tryptophan [cytosol_0] + H+ [cytosol_0]. L-tryptophan transport in via proton symport (EC 2.A.3.1.-), encoded by fig|267747.46.peg.2192 or fig|267747.46.peg.1170.
- H2O [cytosol_0] + ATP [cytosol_0] + fe3 [extracellular_0] -> ADP [cytosol_0] + Phosphate [cytosol_0] + H+ [cytosol_0] + fe3 [cytosol_0]. ATP phosphohydrolase ferric ion transporting (EC 3.6.3.30, 7.2.2.e), encoded by unknown gene.
- H+ [cytosol_0] + Na+ [extracellular_0] <-> H+ [extracellular_0] + Na+ [cytosol_0]. Proton sodium antiport, encoded by fig|267747.46.peg.256.
- 2 H+ [cytosol_0] + Nitrate [cytosol_0] + Menaquinol 8 [cytosol_0] <-> H2O [cytosol_0] + 2 H+ [extracellular_0] + Nitrite [cytosol_0] + Menaquinone 8 [cytosol_0]. Nitrate reductase (Menaquinol-8), encoded by fig|267747.46.peg.555 and fig|267747.46.peg.556 and fig|267747.46.peg.557 and fig|267747.46.peg.554.
- Mn2+ [extracellular_0] + H+ [extracellular_0] -> Mn2+ [cytosol_0] + H+ [cytosol_0]. manganese transport in via proton symport (EC 2.A.55.-.-), encoded by fig|267747.46.peg.2186.
- Co2+ [cytosol_0] <-> Co2+ [extracellular_0]. cobalt transport in/out via permease (no H+), encoded by fig|267747.46.peg.1870.
- 2 H+ [cytosol_0] + Nitrate [cytosol_0] + Ubiquinol-8 [cytosol_0] -> H2O [cytosol_0] + 2 H+ [extracellular_0] + Nitrite [cytosol_0] + Ubiquinone-8 [cytosol_0]. Nitrate reductase (Ubiquinol-8) (EC 1.7.99.4), encoded by fig|267747.46.peg.554 and fig|267747.46.peg.557 and fig|267747.46.peg.556 and fig|267747.46.peg.555.
- H2O [cytosol_0] + ATP [cytosol_0] + ARSENOBETAINE [extracellular_0] -> ADP [cytosol_0] + Phosphate [cytosol_0] + H+ [cytosol_0] + ARSENOBETAINE [cytosol_0]. arsenobetaine transport in via ABC system, encoded by fig|267747.46.peg.1613 and fig|267747.46.peg.1612 and (fig|267747.46.peg.2178 or fig|267747.46.peg.1611).
- H2O [cytosol_0] + ATP [cytosol_0] + L-Methionine S-oxide [extracellular_0] -> ADP [cytosol_0] + Phosphate [cytosol_0] + H+ [cytosol_0] + L-Methionine S-oxide [cytosol_0]. L-methionine S-oxide transport via ABC system, encoded by unknown gene and fig|267747.46.peg.1915 and fig|267747.46.peg.1913.
- Cl- [cytosol_0] <-> Cl- [extracellular_0]. chlorideion transport out via diffusion, encoded by fig|267747.46.peg.85 or fig|267747.46.peg.2427.
- H2O [cytosol_0] + ATP [cytosol_0] + Hg2+ [cytosol_0] -> ADP [cytosol_0] + Phosphate [cytosol_0] + H+ [cytosol_0] + Hg2+ [extracellular_0]. Mercury (Hg+2) ABC transporter, encoded by fig|267747.46.peg.762 or fig|267747.46.peg.2415.
- 0.5 O2 [cytosol_0] + 2 H+ [cytosol_0] + Menaquinol 8 [cytosol_0] -> H2O [cytosol_0] + 2 H+ [extracellular_0] + Menaquinone 8 [cytosol_0]. cytochrome oxidase bd (menaquinol-8: 2 protons), encoded by fig|267747.46.peg.191 or fig|267747.46.peg.784 or fig|267747.46.peg.190 or (fig|267747.46.peg.1570 or fig|267747.46.peg.1042).
- H+ [extracellular_0] + HYXN [extracellular_0] <-> H+ [cytosol_0] + HYXN [cytosol_0]. Hypoxanthine ion-coupled transport, encoded by fig|267747.46.peg.525.
- H2O [cytosol_0] + ATP [cytosol_0] + crotonobetaine [extracellular_0] -> ADP [cytosol_0] + Phosphate [cytosol_0] + H+ [cytosol_0] + crotonobetaine [cytosol_0]. Crotono-betaine ABC transport, encoded by fig|267747.46.peg.1613 and fig|267747.46.peg.1612 and (fig|267747.46.peg.1611 or fig|267747.46.peg.2178).
- 0.5 O2 [cytosol_0] + 6 H+ [cytosol_0] + 2 Cytochrome c2+ [cytosol_0] <-> H2O [cytosol_0] + 4 H+ [extracellular_0] + 2 Cytochrome c3+ [cytosol_0]. cytochrome-c oxidase (H+/e- = 2) (EC 1.9.3.1), encoded by unknown gene and fig|267747.46.peg.773 and fig|267747.46.peg.786 and fig|267747.46.peg.774.
- H+ [extracellular_0] + L-Tyrosine [extracellular_0] <-> H+ [cytosol_0] + L-Tyrosine [cytosol_0]. TYRt6 (EC 2.A.3.1.-), encoded by fig|267747.46.peg.2192 or fig|267747.46.peg.1170.
- H2O [cytosol_0] + ATP [cytosol_0] + BIOT [extracellular_0] -> ADP [cytosol_0] + Phosphate [cytosol_0] + H+ [cytosol_0] + BIOT [cytosol_0]. Biotin ABC transporter, encoded by fig|267747.46.peg.1532.
- O2 [extracellular_0] <-> O2 [cytosol_0]. O2 transport via diffusion, encoded by unknown gene.
- H+ [extracellular_0] + Uracil [extracellular_0] <-> H+ [cytosol_0] + Uracil [cytosol_0]. Uracil permease (EC 2.A.40.-.-), encoded by (fig|267747.46.peg.2381 or fig|267747.46.peg.681) or fig|267747.46.peg.572.
- K+ [extracellular_0] <-> K+ [cytosol_0]. Potassium uptake (EC 1.A.1.-.-), encoded by fig|267747.46.peg.2476.
- H2O [cytosol_0] + ATP [cytosol_0] + Thiamin [extracellular_0] -> ADP [cytosol_0] + Phosphate [cytosol_0] + H+ [cytosol_0] + Thiamin [cytosol_0]. thiamine transport via ABC system (EC 7.6.2.p), encoded by fig|267747.46.peg.172 and fig|267747.46.peg.172 and unknown gene.
- L-Phenylalanine [extracellular_0] + H+ [extracellular_0] <-> L-Phenylalanine [cytosol_0] + H+ [cytosol_0]. PHEt6 (EC 2.A.3.1.-), encoded by (fig|267747.46.peg.2192 or fig|267747.46.peg.1170) and unknown gene.
- H+ [extracellular_0] + L-Inositol [extracellular_0] <-> H+ [cytosol_0] + L-Inositol [cytosol_0]. Myo inositol transporter 1, encoded by fig|267747.46.peg.507.
- CO2 [extracellular_0] <-> CO2 [cytosol_0]. CO2 transporter via diffusion, encoded by unknown gene.
- H+ [extracellular_0] + Myristic acid [extracellular_0] -> H+ [cytosol_0] + Myristic acid [cytosol_0]. Tetradecanoate transport via proton symport, encoded by unknown gene.
- H2O [cytosol_0] + ATP [cytosol_0] + Cobinamide [extracellular_0] -> ADP [cytosol_0] + H+ [cytosol_0] + Phosphate [cytosol_0] + Cobinamide [cytosol_0]. Cobinamide transport via ABC system (EC 7.6.2.g), encoded by unknown gene.
- H+ [cytosol_0] + Ca2+ [extracellular_0] -> Ca2+ [cytosol_0] + H+ [extracellular_0]. calcium transport in/out via proton antiporter (EC 2.A.19.-.-), encoded by unknown gene.
- H+ [extracellular_0] + ocdca [extracellular_0] -> ocdca [cytosol_0] + H+ [cytosol_0]. Octadecanoate transport via proton symport, encoded by unknown gene.
- H2O [cytosol_0] + Spermidine [extracellular_0] + ATP [cytosol_0] -> Spermidine [cytosol_0] + ADP [cytosol_0] + Phosphate [cytosol_0] + H+ [cytosol_0]. spermidine transport via ABC system (EC 3.6.3.31), encoded by unknown gene.
- ATP [cytosol_0] + H2O [cytosol_0] + Heme [extracellular_0] -> H+ [cytosol_0] + Phosphate [cytosol_0] + ADP [cytosol_0] + Heme [cytosol_0]. Heme transport via ABC system, encoded by unknown gene.
- H+ [extracellular_0] + Sulfate [extracellular_0] -> Sulfate [cytosol_0] + H+ [cytosol_0]. sulfate transport in via proton symport (EC 2.A.53.-.-), encoded by unknown gene.
- CoA [extracellular_0] -> CoA [cytosol_0]. CoA transporter, encoded by unknown gene.
- L-Valine [extracellular_0] + H+ [extracellular_0] -> H+ [cytosol_0] + L-Valine [cytosol_0]. L-valine transport in via proton symport, encoded by unknown gene.
- Oxidized glutathione [extracellular_0] -> Oxidized glutathione [cytosol_0]. oxidized glutathione irreversible uniport, encoded by unknown gene.
- L-Histidine [extracellular_0] + H+ [extracellular_0] -> H+ [cytosol_0] + L-Histidine [cytosol_0]. HISt2, encoded by unknown gene.
- ATP [cytosol_0] + H2S2O3 [extracellular_0] + H2O [cytosol_0] -> H+ [cytosol_0] + Phosphate [cytosol_0] + ADP [cytosol_0] + H2S2O3 [cytosol_0]. thiosulfate transport via ABC system (EC 3.6.3.25, 7.3.2.d), encoded by unknown gene.
- Menaquinone 7 [extracellular_0] -> Menaquinone 7 [cytosol_0]. Menaquinone transport, encoded by unknown gene.
- NADP [extracellular_0] -> NADP [cytosol_0]. NADP transporter, encoded by unknown gene.
- Folate [extracellular_0] + H+ [extracellular_0] -> H+ [cytosol_0] + Folate [cytosol_0]. folate transport via proton simport, encoded by unknown gene.
- H+ [extracellular_0] + L-Isoleucine [extracellular_0] -> L-Isoleucine [cytosol_0] + H+ [cytosol_0]. Branched chain amino acid:H+ symporter (Isoleucine), encoded by unknown gene.
- Na+ [extracellular_0] + PAN [extracellular_0] -> PAN [cytosol_0] + Na+ [cytosol_0]. Pantothenate sodium symporter, encoded by unknown gene.
- ATP [cytosol_0] + H2O [cytosol_0] + L-Cysteine [extracellular_0] -> ADP [cytosol_0] + L-Cysteine [cytosol_0] + H+ [cytosol_0] + Phosphate [cytosol_0]. ATP phosphohydrolase polar amino acid importing (EC 3.6.3.21), encoded by unknown gene.
- Niacin [extracellular_0] -> Niacin [cytosol_0]. Nicotinate transport Plasma membrane, encoded by unknown gene.
- S-Ribosylhomocysteine [cytosol_0] -> S-Ribosylhomocysteine [extracellular_0]. S-Adenosyl-L-homocysteine transporter, encoded by unknown gene.
- H2O [cytosol_0] + ATP [cytosol_0] + Cu2+ [extracellular_0] -> ADP [cytosol_0] + Phosphate [cytosol_0] + Cu2+ [cytosol_0] + H+ [cytosol_0]. Copper transport via ABC system, encoded by fig|267747.46.peg.2415 or fig|267747.46.peg.762.
- H2O [cytosol_0] + ATP [cytosol_0] + Cu2+ [cytosol_0] -> ADP [cytosol_0] + Phosphate [cytosol_0] + Cu2+ [extracellular_0] + H+ [cytosol_0]. Copper transporting ATPase (EC 3.6.3.-, 3.6.3.4, 3.A.3.-.-), encoded by fig|267747.46.peg.2415 or fig|267747.46.peg.762.
- H2O [cytosol_0] + ATP [cytosol_0] + Mg [extracellular_0] -> ADP [cytosol_0] + Phosphate [cytosol_0] + H+ [cytosol_0] + Mg [cytosol_0]. Mg2 plus importing ATPase (EC 3.6.3.2, 7.2.2.m), encoded by unknown gene.
- Mg [cytosol_0] <-> Mg [extracellular_0]. magnesium transport in/out via permease (no H+) (EC 1.A.35.-.-), encoded by fig|267747.46.peg.1870.

Genes: fig|267747.46.peg.191, fig|267747.46.peg.1913, fig|267747.46.peg.1915, fig|267747.46.peg.2415, fig|267747.46.peg.762, fig|267747.46.peg.1787, fig|267747.46.peg.2443, fig|267747.46.peg.2462, fig|267747.46.peg.2461, fig|267747.46.peg.2202, fig|267747.46.peg.1213, fig|267747.46.peg.379, fig|267747.46.peg.157, fig|267747.46.peg.426, fig|267747.46.peg.688, fig|267747.46.peg.1011, fig|267747.46.peg.641, fig|267747.46.peg.190, fig|267747.46.peg.1570, fig|267747.46.peg.1042, fig|267747.46.peg.784, fig|267747.46.peg.678, fig|267747.46.peg.1640, fig|267747.46.peg.674, fig|267747.46.peg.25, fig|267747.46.peg.24, fig|267747.46.peg.1926, fig|267747.46.peg.1611, fig|267747.46.peg.2178, fig|267747.46.peg.1612, fig|267747.46.peg.1613, fig|267747.46.peg.2088, fig|267747.46.peg.2083, fig|267747.46.peg.2092, fig|267747.46.peg.2058, fig|267747.46.peg.2081, fig|267747.46.peg.2080, fig|267747.46.peg.2091, fig|267747.46.peg.2082, fig|267747.46.peg.2089, fig|267747.46.peg.2087, fig|267747.46.peg.2093, fig|267747.46.peg.2086, fig|267747.46.peg.2084, fig|267747.46.peg.2085, fig|267747.46.peg.2056, fig|267747.46.peg.304, fig|267747.46.peg.2090, fig|267747.46.peg.681, fig|267747.46.peg.2381, fig|267747.46.peg.1621, fig|267747.46.peg.1619, fig|267747.46.peg.1319, fig|267747.46.peg.129, fig|267747.46.peg.128, fig|267747.46.peg.130, fig|267747.46.peg.2407, fig|267747.46.peg.2406, fig|267747.46.peg.181, fig|267747.46.peg.650, fig|267747.46.peg.2192, fig|267747.46.peg.1170, fig|267747.46.peg.256, fig|267747.46.peg.555, fig|267747.46.peg.556, fig|267747.46.peg.557, fig|267747.46.peg.554, fig|267747.46.peg.2186, fig|267747.46.peg.1870, fig|267747.46.peg.85, fig|267747.46.peg.2427, fig|267747.46.peg.525, fig|267747.46.peg.773, fig|267747.46.peg.786, fig|267747.46.peg.774, fig|267747.46.peg.1532, fig|267747.46.peg.572, fig|267747.46.peg.2476, fig|267747.46.peg.172, fig|267747.46.peg.1252, fig|267747.46.peg.507